One subsystem of Cecum.out.p_ctg.gfa.seq.fa.len.circular.fa.009 (ParkinsonLab/ChickenGIT_modeling), a genome-scale metabolic model of an organism or community that the file does not name: 4 reactions and 2 genes.

1. Ethanol:NADP+ oxidoreductase, EC 1.1.1.2
   NADP + Ethanol <-> H+ + Acetaldehyde + NADPH  (cytosol)
   Genes: Cecum_out_p_ctg_gfa_seq_fa_len_circular__1165566_1166795 or Cecum_out_p_ctg_gfa_seq_fa_len_circular__183885_182737

2. Glycerol:NADP+ oxidoreductase, EC 1.1.1.2
   NADP + Glycerol <-> H+ + NADPH + D-Glyceraldehyde  (cytosol)
   Genes: Cecum_out_p_ctg_gfa_seq_fa_len_circular__1165566_1166795 or Cecum_out_p_ctg_gfa_seq_fa_len_circular__183885_182737

3. indole-3-ethanol:NADP+ oxidoreductase, EC 1.1.1.2
   NADP + Tryptophol <-> H+ + NADPH + Indoleacetaldehyde  (cytosol)
   Genes: Cecum_out_p_ctg_gfa_seq_fa_len_circular__1165566_1166795 or Cecum_out_p_ctg_gfa_seq_fa_len_circular__183885_182737

4. 6-Hydroxyhexanoate:NADP+ oxidoreductase, EC 1.1.1.2
   NADP + 6-Hydroxyhexanoate <-> H+ + NADPH + 6-Oxohexanoate  (cytosol)
   Genes: Cecum_out_p_ctg_gfa_seq_fa_len_circular__1165566_1166795 or Cecum_out_p_ctg_gfa_seq_fa_len_circular__183885_182737

Subsystem: erythritol biosynthesis I